# Cardiolipin Biosynthesis CL(20:4(5Z,8Z,11Z,14Z)/18:2(9Z,12Z)/20:4(5Z,8Z,11Z,14Z)/22:5(7Z,10Z,13Z,16Z,19Z)) (SMP0072100, PW073116)

Organism: Mus musculus
Category: Metabolic

## Summary
Cardiolipin (CL) is an important component of the inner mitochondrial membrane where it constitutes about 20% of the total lipid composition. It is essential for the optimal function of numerous enzymes that are involved in mitochondrial energy metabolism (Wikipedia). Cardiolipin biosynthesis occurs mainly in the mitochondria, but there also exists an alternative synthesis route for CDP-diacylglycerol that takes place in the endoplasmic reticulum. This second route may supplement this pathway. All membrane-localized enzymes are coloured dark green in the image. First, dihydroxyacetone phosphate (or glycerone phosphate) from glycolysis is used by the cytosolic enzyme glycerol-3-phosphate dehydrogenase [NAD(+)] to synthesize sn-glycerol 3-phosphate. Second, the mitochondrial outer membrane enzyme glycerol-3-phosphate acyltransferase esterifies an acyl-group to the sn-1 position of sn-glycerol 3-phosphate to form 1-acyl-sn-glycerol 3-phosphate (lysophosphatidic acid or LPA). Third, the enzyme 1-acyl-sn-glycerol-3-phosphate acyltransferase converts LPA into phosphatidic acid (PA or 1,2-diacyl-sn-glycerol 3-phosphate) by esterifying an acyl-group to the sn-2 position of the glycerol backbone. PA is then transferred to the inner mitochondrial membrane to continue cardiolipin synthesis. Fourth, magnesium-dependent phosphatidate cytidylyltransferase catalyzes the conversion of PA into CDP-diacylglycerol. Fifth, CDP-diacylglycerol--glycerol-3-phosphate 3-phosphatidyltransferase synthesizes phosphatidylglycerophosphate (PGP). Sixth, phosphatidylglycerophosphatase and protein-tyrosine phosphatase dephosphorylates PGP to form phosphatidylglycerol (PG). Last, cardiolipin synthase catalyzes the synthesis of cardiolipin by transferring a phosphatidyl group from a second CDP-diacylglycerol to PG. It requires a divalent metal cation cofactor.

## Reactions and transport
1. NADH + Dihydroxyacetone phosphate + Hydrogen Ion => NAD + Glycerol 3-phosphate; catalyst: Glycerol-3-phosphate dehydrogenase [NAD(+)], cytoplasmic (Gpd1)
2. Arachidonyl-CoA + Glycerol 3-phosphate => Coenzyme A + LPA(20:4(5Z,8Z,11Z,14Z)/0:0); catalyst: Glycerol-3-phosphate acyltransferase 1, mitochondrial (Gpam)
3. Linoleoyl-CoA + LPA(20:4(5Z,8Z,11Z,14Z)/0:0) => PA(20:4(5Z,8Z,11Z,14Z)/18:2(9Z,12Z)) + Coenzyme A; catalyst: 1-acyl-sn-glycerol-3-phosphate acyltransferase epsilon (Agpat5)
4. Transport: PA(20:4(5Z,8Z,11Z,14Z)/18:2(9Z,12Z)) [Mitochondrial Outer Membrane] => PA(20:4(5Z,8Z,11Z,14Z)/18:2(9Z,12Z)) [Mitochondrial Inner Membrane]
5. PA(20:4(5Z,8Z,11Z,14Z)/18:2(9Z,12Z)) + Cytidine triphosphate => CDP-DG(20:4(5Z,8Z,11Z,14Z)/18:2(9Z,12Z)) + Pyrophosphate; catalyst: Phosphatidate cytidylyltransferase 2 (Cds2); EC 2.7.7.41
6. CDP-DG(20:4(5Z,8Z,11Z,14Z)/18:2(9Z,12Z)) + Glycerol 3-phosphate => Cytidine monophosphate + PGP(20:4(5Z,8Z,11Z,14Z)/18:2(9Z,12Z)); catalyst: CDP-diacylglycerol--glycerol-3-phosphate 3-phosphatidyltransferase, mitochondrial (Pgs1); EC 2.7.8.5
7. Water + PGP(20:4(5Z,8Z,11Z,14Z)/18:2(9Z,12Z)) => PG(20:4(5Z,8Z,11Z,14Z)/18:2(9Z,12Z)) + Phosphate; catalyst: Phosphatidylglycerophosphatase and protein-tyrosine phosphatase 1 (Ptpmt1)
8. CDP-DG(20:4(5Z,8Z,11Z,14Z)/22:5(7Z,10Z,13Z,16Z,19Z)) + PG(20:4(5Z,8Z,11Z,14Z)/18:2(9Z,12Z)) => CL(20:4(5Z,8Z,11Z,14Z)/18:2(9Z,12Z)/20:4(5Z,8Z,11Z,14Z)/22:5(7Z,10Z,13Z,16Z,19Z)) + Cytidine monophosphate; catalyst: Cardiolipin synthase (CMP-forming) (Crls1)

## Linked pathways
Glycolysis via Dihydroxyacetone phosphate

## Proteins
Glycerol-3-phosphate acyltransferase 1, mitochondrial (Gpam, Q61586); Phosphatidylglycerophosphatase and protein-tyrosine phosphatase 1 (Ptpmt1, Q66GT5); CDP-diacylglycerol--glycerol-3-phosphate 3-phosphatidyltransferase, mitochondrial (Pgs1, Q8BHF7); Phosphatidate cytidylyltransferase 2 (Cds2, Q99L43); 1-acyl-sn-glycerol-3-phosphate acyltransferase epsilon (Agpat5, Q9D1E8); Cardiolipin synthase (CMP-forming) (Crls1, Q80ZM8); Glycerol-3-phosphate dehydrogenase [NAD(+)], cytoplasmic (Gpd1, P13707)

## Metabolites
Arachidonyl-CoA; CDP-DG(20:4(5Z,8Z,11Z,14Z)/18:2(9Z,12Z)); CDP-DG(20:4(5Z,8Z,11Z,14Z)/22:5(7Z,10Z,13Z,16Z,19Z)); CL(20:4(5Z,8Z,11Z,14Z)/18:2(9Z,12Z)/20:4(5Z,8Z,11Z,14Z)/22:5(7Z,10Z,13Z,16Z,19Z)); Coenzyme A; Cytidine monophosphate; Cytidine triphosphate; Dihydroxyacetone phosphate; Glycerol 3-phosphate; Hydrogen Ion; LPA(20:4(5Z,8Z,11Z,14Z)/0:0); Linoleoyl-CoA; NAD; NADH; PA(20:4(5Z,8Z,11Z,14Z)/18:2(9Z,12Z)); PG(20:4(5Z,8Z,11Z,14Z)/18:2(9Z,12Z)); PGP(20:4(5Z,8Z,11Z,14Z)/18:2(9Z,12Z)); Phosphate; Pyrophosphate; Water